Biosynthesis of cofactors - Mercurialis annua (annual mercury) (part 1 of 2)
KEGG pathway mean01240
Organism: Mercurialis annua (annual mercury) (Eukaryotes > Plants > Eudicots > Spurge family)
Genes are placed on KEGG's reference pathway by orthology. The organism may not use every step.
Only part of this genome's gene assignments is listed here.
Class: Pathway map

Heme biosynthesis, plants and bacteria, glutamate => heme (module M00121, complete in this genome):
1. L-Glutamate => L-Glutamyl-tRNA(Glu). tRNA(Glu) + L-Glutamate + ATP <=> L-Glutamyl-tRNA(Glu) + Diphosphate + AMP (R05578, EC 6.1.1.17). Catalysed by glutamyl-tRNA synthetase: 126671909, 126677149.
2. L-Glutamyl-tRNA(Glu) => (S)-4-Amino-5-oxopentanoate. L-Glutamyl-tRNA(Glu) + NADPH + H+ <=> (S)-4-Amino-5-oxopentanoate + tRNA(Glu) + NADP+ (R04109, EC 1.2.1.70). Catalysed by glutamyl-tRNA reductase: 126662151, 126664536.
3. (S)-4-Amino-5-oxopentanoate => 5-Aminolevulinate. 5-Aminolevulinate <=> (S)-4-Amino-5-oxopentanoate (R02272, EC 5.4.3.8). Catalysed by glutamate-1-semialdehyde 2,1-aminomutase: 126682006.
4. 5-Aminolevulinate => Porphobilinogen. 2 5-Aminolevulinate <=> Porphobilinogen + 2 H2O (R00036, EC 4.2.1.24). Catalysed by porphobilinogen synthase: 126682125, 126686040.
5. Porphobilinogen => Hydroxymethylbilane. 4 Porphobilinogen + H2O <=> Hydroxymethylbilane + 4 Ammonia (R00084, EC 2.5.1.61). Catalysed by hydroxymethylbilane synthase: 126681081.
6. Hydroxymethylbilane => Uroporphyrinogen III. Hydroxymethylbilane <=> Uroporphyrinogen III + H2O (R03165, EC 4.2.1.75). Catalysed by uroporphyrinogen-III synthase: 126664730.
7. Uroporphyrinogen III => Coproporphyrinogen III. Uroporphyrinogen III <=> Coproporphyrinogen III + 4 CO2 (R03197, EC 4.1.1.37). Catalysed by uroporphyrinogen decarboxylase: 126660979, 126669811.
8. Coproporphyrinogen III => Protoporphyrinogen IX. Coproporphyrinogen III + Oxygen <=> Protoporphyrinogen IX + 2 CO2 + 2 H2O (R03220, EC 1.3.3.3). Catalysed by coproporphyrinogen III oxidase: 126664452.
9. Protoporphyrinogen IX => Protoporphyrin. Protoporphyrinogen IX + 3 Oxygen <=> Protoporphyrin + 3 Hydrogen peroxide (R03222, EC 1.3.3.4). Catalysed by protoporphyrinogen/coproporphyrinogen III oxidase: 126682526, 126687445.
10. Protoporphyrin => Heme. Protoporphyrin + Fe2+ <=> Heme + 2 H+ (R00310, EC 4.98.1.1). Catalysed by protoporphyrin/coproporphyrin ferrochelatase: 126655357, 126662557, 126669678.

Phylloquinone biosynthesis, chorismate (+ phytyl-PP) => phylloquinol (module M00932, complete in this genome):
1. Chorismate <=> Isochorismate (R01717, EC 5.4.4.2). Catalysed by menaquinone-specific isochorismate synthase: 126673378; isochorismate synthase / 2-succinyl-5-enolpyruvyl-6-hydroxy-3-cyclohexene-1-carboxylate synthase / 2-succinyl-6-hydroxy-2,4-cyclohexadiene-1-carboxylate synthase / o-succinylbenzoate synthase: 126675534.
2. Isochorismate => 2-Succinyl-5-enolpyruvyl-6-hydroxy-3-cyclohexene-1-carboxylate. Isochorismate + 2-Oxoglutarate <=> 2-Succinyl-5-enolpyruvyl-6-hydroxy-3-cyclohexene-1-carboxylate + CO2 (R08165, EC 2.2.1.9). Catalysed by isochorismate synthase / 2-succinyl-5-enolpyruvyl-6-hydroxy-3-cyclohexene-1-carboxylate synthase / 2-succinyl-6-hydroxy-2,4-cyclohexadiene-1-carboxylate synthase / o-succinylbenzoate synthase: 126675534.
3. 2-Succinyl-5-enolpyruvyl-6-hydroxy-3-cyclohexene-1-carboxylate => (1R,6R)-6-Hydroxy-2-succinylcyclohexa-2,4-diene-1-carboxylate. 2-Succinyl-5-enolpyruvyl-6-hydroxy-3-cyclohexene-1-carboxylate <=> (1R,6R)-6-Hydroxy-2-succinylcyclohexa-2,4-diene-1-carboxylate + Pyruvate (R08166, EC 4.2.99.20). Catalysed by isochorismate synthase / 2-succinyl-5-enolpyruvyl-6-hydroxy-3-cyclohexene-1-carboxylate synthase / 2-succinyl-6-hydroxy-2,4-cyclohexadiene-1-carboxylate synthase / o-succinylbenzoate synthase: 126675534.
4. (1R,6R)-6-Hydroxy-2-succinylcyclohexa-2,4-diene-1-carboxylate => 2-Succinylbenzoate. 2-Succinylbenzoate + H2O <=> (1R,6R)-6-Hydroxy-2-succinylcyclohexa-2,4-diene-1-carboxylate (R04031, EC 4.2.1.113). Catalysed by isochorismate synthase / 2-succinyl-5-enolpyruvyl-6-hydroxy-3-cyclohexene-1-carboxylate synthase / 2-succinyl-6-hydroxy-2,4-cyclohexadiene-1-carboxylate synthase / o-succinylbenzoate synthase: 126675534.
5. 2-Succinylbenzoate => 2-Succinylbenzoyl-CoA. ATP + 2-Succinylbenzoate + CoA <=> AMP + Diphosphate + 2-Succinylbenzoyl-CoA (R04030, EC 6.2.1.26). Catalysed by o-succinylbenzoate---CoA ligase: 126670113.
6. 2-Succinylbenzoyl-CoA => 1,4-Dihydroxy-2-naphthoyl-CoA. 2-Succinylbenzoyl-CoA <=> 1,4-Dihydroxy-2-naphthoyl-CoA + H2O (R07263, EC 4.1.3.36). Catalysed by naphthoate synthase: 126654955.
7. 1,4-Dihydroxy-2-naphthoyl-CoA => 1,4-Dihydroxy-2-naphthoate. 1,4-Dihydroxy-2-naphthoyl-CoA + H2O <=> 1,4-Dihydroxy-2-naphthoate + CoA (R07262, EC 3.1.2.28). Catalysed by 1,4-dihydroxy-2-naphthoyl-CoA hydrolase: 126670242.
8. 1,4-Dihydroxy-2-naphthoate => 2-Carboxy-1,4-naphthoquinone. Reaction R12254.
9. 2-Carboxy-1,4-naphthoquinone + Phytyl diphosphate => 2-Phytyl-1,4-naphthoquinone. Phytyl diphosphate + 2-Carboxy-1,4-naphthoquinone <=> 2-Phytyl-1,4-naphthoquinone + Diphosphate + CO2 (R12255, EC 2.5.1.130). Catalysed by 2-carboxy-1,4-naphthoquinone phytyltransferase: 126661175.
10. 2-Phytyl-1,4-naphthoquinone => Demethylphylloquinol. 2-Phytyl-1,4-naphthoquinone + NADPH + H+ <=> Demethylphylloquinol + NADP+ (R11061, EC 1.6.5.12). Catalysed by demethylphylloquinone reductase: 126682116.
11. Demethylphylloquinol => Phylloquinol. Demethylphylloquinol + S-Adenosyl-L-methionine <=> Phylloquinol + S-Adenosyl-L-homocysteine (R04994, EC 2.1.1.329). Catalysed by demethylphylloquinol methyltransferase: 126655519.

Riboflavin biosynthesis, plants and bacteria, GTP => riboflavin/FMN/FAD (module M00125, complete in this genome):
1. GTP => 2,5-Diamino-6-(5-phospho-D-ribosylamino)pyrimidin-4(3H)-one. GTP + 4 H2O <=> Formate + 2,5-Diamino-6-(5-phospho-D-ribosylamino)pyrimidin-4(3H)-one + 2 Orthophosphate (R00425, EC 3.5.4.25). Catalysed by 3,4-dihydroxy 2-butanone 4-phosphate synthase / GTP cyclohydrolase II: 126654548, 126655793, 126660683.
2. 2,5-Diamino-6-(5-phospho-D-ribosylamino)pyrimidin-4(3H)-one => 5-Amino-6-(5'-phosphoribosylamino)uracil. 2,5-Diamino-6-(5-phospho-D-ribosylamino)pyrimidin-4(3H)-one + H2O <=> 5-Amino-6-(5'-phosphoribosylamino)uracil + Ammonia (R03459, EC 3.5.4.26). Catalysed by diaminohydroxyphosphoribosylaminopyrimidine deaminase / 5-amino-6-(5-phosphoribosylamino)uracil reductase: 126656045, 126687152.
3. 5-Amino-6-(5'-phosphoribosylamino)uracil => 5-Amino-6-(5'-phospho-D-ribitylamino)uracil. 5-Amino-6-(5'-phospho-D-ribitylamino)uracil + NADP+ <=> 5-Amino-6-(5'-phosphoribosylamino)uracil + NADPH + H+ (R03458, EC 1.1.1.193). Catalysed by diaminohydroxyphosphoribosylaminopyrimidine deaminase / 5-amino-6-(5-phosphoribosylamino)uracil reductase: 126656045, 126687152.
4. 5-Amino-6-(5'-phospho-D-ribitylamino)uracil => 5-Amino-6-(1-D-ribitylamino)uracil. 5-Amino-6-(5'-phospho-D-ribitylamino)uracil + H2O <=> 5-Amino-6-(1-D-ribitylamino)uracil + Orthophosphate (R07280, EC 3.1.3.104). Catalysed by FMN hydrolase / 5-amino-6-(5-phospho-D-ribitylamino)uracil phosphatase: 126666637; 5-amino-6-(5-phospho-D-ribitylamino)uracil phosphatase: 126678788.
5. New starting compound: D-Ribulose 5-phosphate => L-3,4-Dihydroxybutan-2-one 4-phosphate. D-Ribulose 5-phosphate <=> L-3,4-Dihydroxybutan-2-one 4-phosphate + Formate (R07281, EC 4.1.99.12). Catalysed by 3,4-dihydroxy 2-butanone 4-phosphate synthase / GTP cyclohydrolase II: 126654548, 126655793, 126660683.
6. 5-Amino-6-(1-D-ribitylamino)uracil + L-3,4-Dihydroxybutan-2-one 4-phosphate => 6,7-Dimethyl-8-(D-ribityl)lumazine. 5-Amino-6-(1-D-ribitylamino)uracil + L-3,4-Dihydroxybutan-2-one 4-phosphate <=> 6,7-Dimethyl-8-(D-ribityl)lumazine + 2 H2O + Orthophosphate (R04457, EC 2.5.1.78). Catalysed by 6,7-dimethyl-8-ribityllumazine synthase: 126677521, 126686714.
7. 6,7-Dimethyl-8-(D-ribityl)lumazine => Riboflavin. 2 6,7-Dimethyl-8-(D-ribityl)lumazine <=> Riboflavin + 5-Amino-6-(1-D-ribitylamino)uracil (R00066, EC 2.5.1.9). Catalysed by riboflavin synthase: 126656766.
8. Riboflavin => FMN. ATP + Riboflavin <=> ADP + FMN (R00549, EC 2.7.1.26). Catalysed by riboflavin kinase / FMN hydrolase: 126666086, 126676619.
9. FMN => FAD. ATP + FMN <=> Diphosphate + FAD (R00161, EC 2.7.7.2). Catalysed by FAD synthetase: 126682712.

Ascorbate biosynthesis, plants, fructose-6P => ascorbate (module M00114, complete in this genome):
1. D-Fructose 6-phosphate => D-Mannose 6-phosphate. D-Mannose 6-phosphate <=> D-Fructose 6-phosphate (R00772, EC 5.3.1.8). Catalysed by mannose-6-phosphate isomerase: 126679577.
2. D-Mannose 6-phosphate <=> D-Mannose 1-phosphate (R01818, EC 5.4.2.8). Catalysed by phosphomannomutase: 126654151.
3. D-Mannose 1-phosphate => GDP-mannose. GTP + D-Mannose 1-phosphate <=> Diphosphate + GDP-mannose (R00885, EC 2.7.7.13). Catalysed by mannose-1-phosphate guanylyltransferase: 126660768, 126671011, 126674154.
4. GDP-mannose <=> GDP-L-galactose (R00889, EC 5.1.3.18). Catalysed by GDP-D-mannose 3', 5'-epimerase: 126673587.
5. GDP-L-galactose => beta-L-Galactose 1-phosphate. GDP-L-galactose + D-Mannose 1-phosphate <=> beta-L-Galactose 1-phosphate + GDP-mannose (R07678, EC 2.7.7.69). Catalysed by GDP-L-galactose phosphorylase: 126667554, 126671813.
6. beta-L-Galactose 1-phosphate => L-Galactose. beta-L-Galactose 1-phosphate + H2O <=> L-Galactose + Orthophosphate (R07674, EC 3.1.3.93). Catalysed by inositol-phosphate phosphatase / L-galactose 1-phosphate phosphatase: 126664668.
7. L-Galactose => L-Galactono-1,4-lactone. L-Galactose + NAD+ <=> L-Galactono-1,4-lactone + NADH + H+ (R07675, EC 1.1.1.316). Catalysed by L-galactose dehydrogenase: 126662160.
8. L-Galactono-1,4-lactone => Ascorbate. L-Galactono-1,4-lactone + 2 Ferricytochrome c <=> Ascorbate + 2 Ferrocytochrome c + 2 H+ (R00640, EC 1.3.2.3). Catalysed by L-galactono-1,4-lactone dehydrogenase: 126676808.

Tetrahydrofolate biosynthesis, GTP => THF (module M00126, complete in this genome):
1. GTP => Formamidopyrimidine nucleoside triphosphate. GTP + H2O <=> Formamidopyrimidine nucleoside triphosphate (R00428, EC 3.5.4.16). Catalysed by GTP cyclohydrolase IA: 126655339.
2. Formamidopyrimidine nucleoside triphosphate => 2,5-Diaminopyrimidine nucleoside triphosphate. Formamidopyrimidine nucleoside triphosphate + H2O <=> 2,5-Diaminopyrimidine nucleoside triphosphate + Formate (R05046, EC 3.5.4.16). Catalysed by GTP cyclohydrolase IA: 126655339.
3. 2,5-Diaminopyrimidine nucleoside triphosphate <=> 2,5-Diamino-6-(5'-triphosphoryl-3',4'-trihydroxy-2'-oxopentyl)-amino-4-oxopyrimidine (R05048, EC 3.5.4.16). Catalysed by GTP cyclohydrolase IA: 126655339.
4. 2,5-Diamino-6-(5'-triphosphoryl-3',4'-trihydroxy-2'-oxopentyl)-amino-4-oxopyrimidine => 7,8-Dihydroneopterin 3'-triphosphate. 7,8-Dihydroneopterin 3'-triphosphate + H2O <=> 2,5-Diamino-6-(5'-triphosphoryl-3',4'-trihydroxy-2'-oxopentyl)-amino-4-oxopyrimidine (R04639, EC 3.5.4.16). Catalysed by GTP cyclohydrolase IA: 126655339.
5. 7,8-Dihydroneopterin 3'-triphosphate => Dihydroneopterin phosphate. Reaction R04638.
6. Dihydroneopterin phosphate => 7,8-Dihydroneopterin. Reaction R04621.
* Alternative to steps 5-6: 7,8-Dihydroneopterin 3'-triphosphate => 7,8-Dihydroneopterin. 7,8-Dihydroneopterin 3'-triphosphate + 3 H2O <=> 7,8-Dihydroneopterin + 3 Orthophosphate (R04620, EC 3.1.3.1). Catalysed by alkaline phosphatase D: 126665966.
7. 7,8-Dihydroneopterin => 6-(Hydroxymethyl)-7,8-dihydropterin. 7,8-Dihydroneopterin <=> Glycolaldehyde + 6-(Hydroxymethyl)-7,8-dihydropterin (R03504, EC 4.1.2.25). Catalysed by 7,8-dihydroneopterin aldolase/epimerase/oxygenase: 126676531, 126676532.
8. 6-(Hydroxymethyl)-7,8-dihydropterin => 6-Hydroxymethyl-7,8-dihydropterin diphosphate. ATP + 6-(Hydroxymethyl)-7,8-dihydropterin <=> AMP + 6-Hydroxymethyl-7,8-dihydropterin diphosphate (R03503, EC 2.7.6.3). Catalysed by 2-amino-4-hydroxy-6-hydroxymethyldihydropteridine diphosphokinase / dihydropteroate synthase: 126660113.
9. From the product of step 7: 6-(Hydroxymethyl)-7,8-dihydropterin => Dihydropteroate. 6-(Hydroxymethyl)-7,8-dihydropterin + 4-Aminobenzoate <=> Dihydropteroate + H2O (R03066, EC 2.5.1.15). Catalysed by 2-amino-4-hydroxy-6-hydroxymethyldihydropteridine diphosphokinase / dihydropteroate synthase: 126660113.
10. From the product of step 8: 6-Hydroxymethyl-7,8-dihydropterin diphosphate => Dihydropteroate. 6-Hydroxymethyl-7,8-dihydropterin diphosphate + 4-Aminobenzoate <=> Diphosphate + Dihydropteroate (R03067, EC 2.5.1.15). Catalysed by 2-amino-4-hydroxy-6-hydroxymethyldihydropteridine diphosphokinase / dihydropteroate synthase: 126660113.
11. Dihydropteroate => Dihydrofolate. ATP + Dihydropteroate + L-Glutamate <=> ADP + Orthophosphate + Dihydrofolate (R02237, EC 6.3.2.12, 6.3.2.17). Catalysed by folylpolyglutamate synthase: 126660593, 126677447; dihydrofolate synthase: 126675390.
12. Dihydrofolate <=> Tetrahydrofolate. Tetrahydrofolate + NAD+ <=> Dihydrofolate + NADH + H+ (R00936, EC 1.5.1.3). Catalysed by dihydrofolate reductase / thymidylate synthase: 126682214. Alternatively: Tetrahydrofolate + NADP+ <=> Dihydrofolate + NADPH + H+ (R00939, EC 1.5.1.3). Catalysed by dihydrofolate reductase / thymidylate synthase: 126682214.

Thiamine biosynthesis, plants, AIR (+ NAD+) => TMP/thiamine/TPP (module M00897, complete in this genome):
1. Glycine + NAD+ => ADP-5-ethyl-4-methylthiazole-2-carboxylate. NAD+ + Glycine + [Protein]-L-cysteine <=> ADP-5-ethyl-4-methylthiazole-2-carboxylate + Nicotinamide + [Protein]-dehydroalanine + 3 H2O (R10685, EC 2.4.2.60). Catalysed by cysteine-dependent adenosine diphosphate thiazole synthase: 126670687.
2. ADP-5-ethyl-4-methylthiazole-2-carboxylate => 2-(2-Carboxy-4-methylthiazol-5-yl)ethyl phosphate. Reaction R10711.
3. New starting compound: Aminoimidazole ribotide => 4-Amino-2-methyl-5-(phosphooxymethyl)pyrimidine. Aminoimidazole ribotide + S-Adenosyl-L-methionine <=> 4-Amino-2-methyl-5-(phosphooxymethyl)pyrimidine + 5'-Deoxyadenosine + L-Methionine + Formate + CO (R03472, EC 4.1.99.17). Catalysed by phosphomethylpyrimidine synthase: 126686873.
4. 4-Amino-2-methyl-5-(phosphooxymethyl)pyrimidine => 4-Amino-5-hydroxymethyl-2-methylpyrimidine diphosphate. ATP + 4-Amino-2-methyl-5-(phosphooxymethyl)pyrimidine <=> ADP + 4-Amino-5-hydroxymethyl-2-methylpyrimidine diphosphate (R04509, EC 2.7.4.7). Catalysed by hydroxymethylpyrimidine kinase / phosphomethylpyrimidine kinase / thiamine-phosphate diphosphorylase: 126661414.
5. 4-Amino-5-hydroxymethyl-2-methylpyrimidine diphosphate + 2-(2-Carboxy-4-methylthiazol-5-yl)ethyl phosphate => Thiamin monophosphate. 4-Amino-5-hydroxymethyl-2-methylpyrimidine diphosphate + 2-(2-Carboxy-4-methylthiazol-5-yl)ethyl phosphate <=> Thiamin monophosphate + Diphosphate + CO2 (R10712, EC 2.5.1.3). Catalysed by hydroxymethylpyrimidine kinase / phosphomethylpyrimidine kinase / thiamine-phosphate diphosphorylase: 126661414.
6. Thiamin monophosphate => Thiamine. Thiamin monophosphate + H2O <=> Thiamine + Orthophosphate (R02135, EC 3.1.3.100). Catalysed by thiamine phosphate phosphatase / amino-HMP aminohydrolase: 126657541, 126673874.
7. Thiamine => Thiamin diphosphate. ATP + Thiamine <=> AMP + Thiamin diphosphate (R00619, EC 2.7.6.2). Catalysed by thiamine pyrophosphokinase: 126685929.

Pyrimidine ribonucleotide biosynthesis, UMP => UDP/UTP,CDP/CTP (module M00052, complete in this genome):
1. UMP <=> UDP. ATP + UMP <=> ADP + UDP (R00158, EC 2.7.4.14, 2.7.4.22). Catalysed by uridylate kinase: 126657653; UMP-CMP kinase: 126666255, 126675481, 126683018, 126686730.
2. UDP <=> UTP. ATP + UDP <=> ADP + UTP (R00156, EC 2.7.4.6). Catalysed by nucleoside-diphosphate kinase: 126674830, 126678705, 126686500.
3. UTP => CTP. ATP + UTP + Ammonia <=> ADP + Orthophosphate + CTP (R00571, EC 6.3.4.2). Catalysed by CTP synthase: 126673119, 126682093, 126688334. Alternatively: ATP + UTP + L-Glutamine + H2O <=> ADP + Orthophosphate + CTP + L-Glutamate (R00573, EC 6.3.4.2). Catalysed by CTP synthase: 126673119, 126682093, 126688334.
4. CTP <=> CDP. ATP + CDP <=> ADP + CTP (R00570, EC 2.7.4.6). Catalysed by nucleoside-diphosphate kinase: 126674830, 126678705, 126686500.

NAD biosynthesis, aspartate => quinolinate => NAD (module M00115, complete in this genome):
1. L-Aspartate => Iminoaspartate. L-Aspartate + Oxygen <=> Iminoaspartate + Hydrogen peroxide (R00481, EC 1.4.3.16). Catalysed by L-aspartate oxidase: 126672118.
2. Iminoaspartate => Quinolinate. Quinolinate + 2 H2O + Orthophosphate <=> Iminoaspartate + Glycerone phosphate (R04292, EC 2.5.1.72). Catalysed by quinolinate synthase: 126674089, 126674090.
3. Quinolinate => Nicotinate D-ribonucleotide. Nicotinate D-ribonucleotide + Diphosphate + CO2 <=> Quinolinate + 5-Phospho-alpha-D-ribose 1-diphosphate (R03348, EC 2.4.2.19). Catalysed by nicotinate-nucleotide pyrophosphorylase (carboxylating): 126680814, 126680815.
4. Nicotinate D-ribonucleotide => Deamino-NAD+. ATP + Nicotinate D-ribonucleotide <=> Diphosphate + Deamino-NAD+ (R03005, EC 2.7.7.1, 2.7.7.18). Catalysed by nicotinamide mononucleotide adenylyltransferase: 126667474.
5. Deamino-NAD+ => NAD+. ATP + Deamino-NAD+ + L-Glutamine + H2O <=> AMP + Diphosphate + NAD+ + L-Glutamate (R00257, EC 6.3.5.1). Catalysed by NAD+ synthase (glutamine-hydrolysing): 126653621, 126676821, 126677110, 126677537, 126686619, 126687297, 126687298, 126688344.

Coenzyme A biosynthesis, pantothenate => CoA (module M00120, complete in this genome):
1. Pantothenate => D-4'-Phosphopantothenate. ATP + Pantothenate <=> ADP + D-4'-Phosphopantothenate (R03018, EC 2.7.1.33). Catalysed by type II pantothenate kinase: 126656325.
2. D-4'-Phosphopantothenate => (R)-4'-Phosphopantothenoyl-L-cysteine. ATP + D-4'-Phosphopantothenate + L-Cysteine <=> AMP + Diphosphate + (R)-4'-Phosphopantothenoyl-L-cysteine (R04230, EC 6.3.2.51). Catalysed by phosphopantothenate---cysteine ligase (ATP): 126666159, 126682434.
3. (R)-4'-Phosphopantothenoyl-L-cysteine => Pantetheine 4'-phosphate. (R)-4'-Phosphopantothenoyl-L-cysteine <=> Pantetheine 4'-phosphate + CO2 (R03269, EC 4.1.1.36). Catalysed by phosphopantothenoylcysteine decarboxylase: 126673562.
4. Pantetheine 4'-phosphate => Dephospho-CoA. ATP + Pantetheine 4'-phosphate <=> Diphosphate + Dephospho-CoA (R03035, EC 2.7.7.3). Catalysed by pantetheine-phosphate adenylyltransferase: 126670666, 126677378.
5. Dephospho-CoA => CoA. ATP + Dephospho-CoA <=> ADP + CoA (R00130, EC 2.7.1.24). Catalysed by dephospho-CoA kinase: 126657705, 126686903.

Biotin biosynthesis, pimeloyl-ACP/CoA => biotin (module M00123, complete in this genome):
1. Pimeloyl-[acyl-carrier protein] => 8-Amino-7-oxononanoate. Pimeloyl-[acyl-carrier protein] + L-Alanine <=> 8-Amino-7-oxononanoate + Acyl-carrier protein + CO2 (R10124, EC 2.3.1.47). Catalysed by 8-amino-7-oxononanoate synthase: 126675235.
2. New starting compound: Pimeloyl-CoA => 8-Amino-7-oxononanoate. Pimeloyl-CoA + L-Alanine <=> 8-Amino-7-oxononanoate + CoA + CO2 (R03210, EC 2.3.1.47). Catalysed by 8-amino-7-oxononanoate synthase: 126675235.
3. 8-Amino-7-oxononanoate => 7,8-Diaminononanoate. S-Adenosyl-L-methionine + 8-Amino-7-oxononanoate <=> S-Adenosyl-4-methylthio-2-oxobutanoate + 7,8-Diaminononanoate (R03231, EC 2.6.1.62). Catalysed by bifunctional dethiobiotin synthetase / spermidine---8-amino-7-oxononanoate transaminase: 126668024.
4. 7,8-Diaminononanoate => Dethiobiotin. ATP + 7,8-Diaminononanoate + CO2 <=> ADP + Orthophosphate + Dethiobiotin (R03182, EC 6.3.3.3). Catalysed by bifunctional dethiobiotin synthetase / spermidine---8-amino-7-oxononanoate transaminase: 126668024.
5. Dethiobiotin => Biotin. Dethiobiotin + Sulfur donor + 2 S-Adenosyl-L-methionine + 2 e- + 2 H+ <=> Biotin + 2 L-Methionine + 2 5'-Deoxyadenosine (R01078, EC 2.8.1.6). Catalysed by biotin synthase: 126665508.

Molybdenum cofactor biosynthesis, GTP => molybdenum cofactor (module M00880, complete in this genome):
1. GTP => (8S)-3',8-Cyclo-7,8-dihydroguanosine 5'-triphosphate. GTP + S-Adenosyl-L-methionine + Reduced acceptor <=> (8S)-3',8-Cyclo-7,8-dihydroguanosine 5'-triphosphate + 5'-Deoxyadenosine + L-Methionine + Acceptor (R09394, EC 4.1.99.22). Catalysed by GTP 3',8-cyclase: 126682839.
2. (8S)-3',8-Cyclo-7,8-dihydroguanosine 5'-triphosphate => Precursor Z. (8S)-3',8-Cyclo-7,8-dihydroguanosine 5'-triphosphate + H2O <=> Precursor Z + Diphosphate (R11372, EC 4.6.1.17). Catalysed by cyclic pyranopterin monophosphate synthase: 126685829.
3. Precursor Z => Molybdopterin. Precursor Z + 2 Thiocarboxy-[sulfur-carrier protein] <=> Molybdopterin + 2 Sulfur-carrier protein (R09395, EC 2.8.1.12). Catalysed by molybdopterin synthase catalytic subunit: 126686626, 126686627.
4. Molybdopterin => Adenylated molybdopterin. ATP + Molybdopterin <=> Diphosphate + Adenylated molybdopterin (R09726, EC 2.7.7.75). Catalysed by gephyrin: 126673212.
5. Adenylated molybdopterin => Molybdoenzyme molybdenum cofactor. Adenylated molybdopterin + Molybdate <=> Molybdoenzyme molybdenum cofactor + AMP + H2O (R09735, EC 2.10.1.1). Catalysed by gephyrin: 126673212.

Adenine ribonucleotide biosynthesis, IMP => ADP,ATP (module M00049, complete in this genome):
1. IMP => N6-(1,2-Dicarboxyethyl)-AMP. GTP + IMP + L-Aspartate <=> GDP + Orthophosphate + N6-(1,2-Dicarboxyethyl)-AMP (R01135, EC 6.3.4.4). Catalysed by adenylosuccinate synthase: 126677163.
2. N6-(1,2-Dicarboxyethyl)-AMP => AMP. N6-(1,2-Dicarboxyethyl)-AMP <=> Fumarate + AMP (R01083, EC 4.3.2.2). Catalysed by adenylosuccinate lyase: 126660191, 126673830, 130014582.
3. AMP => ADP. ATP + AMP <=> 2 ADP (R00127, EC 2.7.4.3). Catalysed by adenylate kinase: 126660174, 126665975, 126672094, 126672928, 126683069, 126686839; adenylate kinase: 126665047.
4. ADP => ATP. ATP + NDP <=> ADP + Nucleoside triphosphate (R00331, EC 2.7.4.6). Catalysed by nucleoside-diphosphate kinase: 126674830, 126678705, 126686500.

C1-unit interconversion, prokaryotes (module M00140, complete in this genome):
1. Tetrahydrofolate => 5,10-Methylenetetrahydrofolate. 5,10-Methylenetetrahydrofolate + Glycine + H2O <=> Tetrahydrofolate + L-Serine (R00945, EC 2.1.2.1). Catalysed by glycine hydroxymethyltransferase: 126656074, 126656315, 126660712, 126665832, 126667916, 126686058.
2. 5,10-Methylenetetrahydrofolate <=> 5,10-Methenyltetrahydrofolate. 5,10-Methylenetetrahydrofolate + NADP+ <=> 5,10-Methenyltetrahydrofolate + NADPH (R01220, EC 1.5.1.5). Catalysed by methylenetetrahydrofolate dehydrogenase (NADP+) / methenyltetrahydrofolate cyclohydrolase: 126653457, 126680993, 126688162.
3. 5,10-Methenyltetrahydrofolate <=> 10-Formyltetrahydrofolate. 5,10-Methenyltetrahydrofolate + H2O <=> 10-Formyltetrahydrofolate + H+ (R01655, EC 3.5.4.9). Catalysed by methylenetetrahydrofolate dehydrogenase (NADP+) / methenyltetrahydrofolate cyclohydrolase: 126653457, 126680993, 126688162.
4. 10-Formyltetrahydrofolate => Tetrahydrofolate. Tetrahydrofolate + Formate + ATP <=> ADP + Orthophosphate + 10-Formyltetrahydrofolate (R00943, EC 6.3.4.3). Catalysed by formate--tetrahydrofolate ligase: 126668803.

Lipoic acid biosynthesis, plants and bacteria, octanoyl-ACP => dihydrolipoyl-E2/H (module M00881, complete in this genome):
1. Octanoyl-[acp] => [Lipoyl-carrier protein E2]-N6-octanoyl-L-lysine. Octanoyl-[acp] + Lipoyl-carrier protein E2 <=> [Lipoyl-carrier protein E2]-N6-octanoyl-L-lysine + Acyl-carrier protein (R12427, EC 2.3.1.181). Catalysed by lipoyl(octanoyl) transferase: 126664706.
